Lactobacillus equicursoris DSM 19284 = JCM 14600 = CIP 110162 (Tjmoutinho/Lactobacillus): Galactose metabolism
Organism: Lactobacillus equicursoris DSM 19284 = JCM 14600 = CIP 110162
16 reactions and 23 genes.
The model file names no subsystems; reactions are grouped by the subsystem or pathway that their identifiers have in BiGG, VMH, KEGG or MetaCyc, so a group may be only a fragment of its pathway.

reaction | equation | compartment | EC | gene rule | PMID
rxn00214_c: UDPglucose 4-epimerase | UDP-glucose <=> UDP-galactose | cytosol | 5.1.3.2 | 1293597_._3_._peg_._2255 | -
rxn00358_c: UDP-D-galactopyranose furanomutase | UDP-galactose <=> UDP-D-galacto-1,4-furanose | cytosol | 5.4.99.9 | 1293597_._3_._peg_._1845 or 1293597_._3_._peg_._1846 | -
rxn00355_c: UTP:alpha-D-galactose-1-phosphate uridylyltransferase | UTP + D-Galactose 1-phosphate <=> PPi + UDP-galactose | cytosol | 2.7.7.10 | 1293597_._3_._peg_._2485 or 1293597_._3_._peg_._2486 | -
rxn02596_c: a-galactosidase (stachyose) | H2O + Stachyose => Galactose + Melitose | cytosol | 3.2.1.22 | 1293597_._3_._peg_._2133 | -
rxn00817_c: melibiose galactohydrolase | H2O + Melibiose <=> D-Glucose + Galactose | cytosol | 3.2.1.22 | 1293597_._3_._peg_._2133 | -
rxn00808_c: ATP:D-galactose 1-phosphotransferase | ATP + Galactose <=> ADP + H+ + D-Galactose 1-phosphate | cytosol | 2.7.1.6 | 1293597_._3_._peg_._2484 | -
rxn00818_c: Raffinose galactohydrolase | H2O + Melitose => Sucrose + Galactose | cytosol | 3.2.1.22 | 1293597_._3_._peg_._2133 | -
rxn00575_c: sucrose glucohydrolase | H2O + Sucrose => D-Glucose + D-Fructose | cytosol | 3.2.1.10, 3.2.1.20, 3.2.1.48 | 1293597_._3_._peg_._1337 or 1293597_._3_._peg_._1338 | -
rxn02332_c: Lactose 6-phosphate 6-phosphogalactohydrolase | H2O + Lactose-6-phosphate => beta-D-Glucose + 6-Phospho-D-galactose | cytosol | 3.2.1.85 | 1293597_._3_._peg_._2931 or 1293597_._3_._peg_._2932 or 1293597_._3_._peg_._2933 | -
rxn02318_c: D-Galactose 6-phosphate ketol-isomerase | 6-Phospho-D-galactose <=> D-Tagatose 6-phosphate | cytosol | 5.3.1.26 | 1293597_._3_._peg_._2477 or 1293597_._3_._peg_._2476 | -
rxn02316_c: UTP:D-Tagatose 6-phosphate 1-phosphotransferase | UTP + D-Tagatose 6-phosphate <=> UDP + H+ + D-Tagatose 1,6-biphosphate | cytosol | 2.7.1.11 | 1293597_._3_._peg_._959 or 1293597_._3_._peg_._960 | -
rxn02315_c: CTP:D-Tagatose 6-phosphate 1-phosphotransferase | CTP + D-Tagatose 6-phosphate <=> H+ + CDP + D-Tagatose 1,6-biphosphate | cytosol | 2.7.1.11 | 1293597_._3_._peg_._959 or 1293597_._3_._peg_._960 | -
rxn02314_c: ATP:D-tagatose-6-phosphate 1-phosphotransferase | ATP + D-Tagatose 6-phosphate <=> ADP + H+ + D-Tagatose 1,6-biphosphate | cytosol | 2.7.1.11, 2.7.1.144, 2.7.1.56 | ((1293597_._3_._peg_._2798 or 1293597_._3_._peg_._2799) and 1293597_._3_._peg_._2482) or (1293597_._3_._peg_._1776 or 1293597_._3_._peg_._1777 or 1293597_._3_._peg_._640) or (1293597_._3_._peg_._959 or 1293597_._3_._peg_._960) or 1293597_._3_._peg_._2484 | -
rxn02317_c: ITP:D-Tagatose 6-phosphate 1-phosphotransferase | ITP + D-Tagatose 6-phosphate <=> H+ + IDP + D-Tagatose 1,6-biphosphate | cytosol | 2.7.1.11 | 1293597_._3_._peg_._959 or 1293597_._3_._peg_._960 | -
rxn00787_c: D-tagatose 1,6-bisphosphate D-glyceraldehyde-3-phosphate-lyase (glycerone-phosphate-forming) | D-Tagatose 1,6-biphosphate <=> Glycerone-phosphate + Glyceraldehyde3-phosphate | cytosol | 4.1.2.40 | 1293597_._3_._peg_._2488 | -
rxn03838_c: rxn03838 | H2O + Manninotriose => Galactose + Melibiose | cytosol | 3.2.1.22 | 1293597_._3_._peg_._2133 | -